Halo_GEM_v1.2 (Halo-GEM): 8-amino-7-oxononanoate biosynthesis I
Organism: an organism that the file does not name
6 reactions and 4 genes.

1. malonyl-CoA methyltransferase (RXN-11475), EC 2.1.1.197
   Malonyl-[acyl-carrier protein] + S-Adenosyl-L-methionine → S-Adenosyl-L-homocysteine + Malonyl-acp-methyl-ester  (cytosol)
   Genes: TD01GL000624

2. enoylpimeloyl-[acp] methyl ester reductase (RXN-11482), EC 1.3.1.9
   Enoylpimeloyl-[acyl-carrier protein] methyl ester + NADH + H+ → NAD+ + Pimeloyl-[acyl-carrier protein] methyl ester  (cytosol)
   Genes: TD01GL002067

3. 3-oxo-glutaryl-[acp] methyl ester reductase (RXN-11476), EC 1.1.1.100
   3-Ketoglutaryl-ACP-methyl-ester + NADPH + H+ → 3-Hydroxyglutaryl-[acyl-carrier protein] methyl ester + NADP+  (cytosol)
   Genes: TD01GL002267

4. enoylglutaryl-[acp] methyl ester reductase (RXN-11478), EC 1.3.1.9
   Enoylglutaryl-[acyl-carrier protein] methyl ester + NADH + H+ → Glutaryl-[acyl-carrier protein] methyl ester + NAD+  (cytosol)
   Genes: TD01GL002067

5. 3-oxo-pimeloyl-[acp] methyl ester synthase (RXN-11479), EC 2.3.1.179, 2.3.1.41
   Glutaryl-[acyl-carrier protein] methyl ester + Malonyl-[acyl-carrier protein] + H+ → 3-Ketopimeloyl-ACP-methyl-esters + Acyl carrier protein + CO2  (cytosol)
   Genes: TD01GL000147

6. 3-oxo-pimeloyl-[acp] methyl ester reductase (RXN-11480), EC 1.1.1.100
   3-Ketopimeloyl-ACP-methyl-esters + NADPH + H+ → 3-Hydroxypimeloyl-[acyl-carrier protein] methyl ester + NADP+  (cytosol)
   Genes: TD01GL002267